A KEGG organism pathway
Organism: Cedecea lapagei (Prokaryotes > Bacteria > Enterobacteria > Cedecea)
Genes are placed on KEGG's reference pathway by orthology. The organism may not use every step.

[Reaction sequence 1]
(1) Acetyl-[acyl-carrier protein] + Malonyl-[acyl-carrier protein] => Acetoacetyl-[acp]. Acetyl-[acyl-carrier protein] + Malonyl-[acyl-carrier protein] <=> Acetoacetyl-[acp] + CO2 + Acyl-carrier protein (R04355, EC 2.3.1.179, 2.3.1.41). Catalysed by 3-oxoacyl-[acyl-carrier-protein] synthase I: fabB (NCTC11466_01262); 3-oxoacyl-[acyl-carrier-protein] synthase II: fabF (NCTC11466_02802).
(2) Acetoacetyl-[acp] => (3R)-3-Hydroxybutanoyl-[acyl-carrier protein]. (3R)-3-Hydroxybutanoyl-[acyl-carrier protein] + NADP+ <=> Acetoacetyl-[acp] + NADPH + H+ (R04533, EC 1.1.1.100). Catalysed by 3-oxoacyl-[acyl-carrier protein] reductase: fabG_4 (NCTC11466_02267), fabG_5 (NCTC11466_02725), fabG_6 (NCTC11466_02804), fabG_7 (NCTC11466_03226), NCTC11466_03663.
(3) (3R)-3-Hydroxybutanoyl-[acyl-carrier protein] => But-2-enoyl-[acyl-carrier protein]. (3R)-3-Hydroxybutanoyl-[acyl-carrier protein] <=> But-2-enoyl-[acyl-carrier protein] + H2O (R04428, EC 4.2.1.59). Catalysed by 3-hydroxyacyl-[acyl-carrier protein] dehydratase / trans-2-decenoyl-[acyl-carrier protein] isomerase: fabA (NCTC11466_02988); 3-hydroxyacyl-[acyl-carrier-protein] dehydratase: fabZ (NCTC11466_03747).
(4) But-2-enoyl-[acyl-carrier protein] => Butyryl-[acp]. Butyryl-[acp] + NAD+ <=> But-2-enoyl-[acyl-carrier protein] + NADH + H+ (R04429, EC 1.3.1.9). Catalysed by enoyl-[acyl-carrier protein] reductase I: fabI (NCTC11466_01882). Alternatively: Butyryl-[acp] + NADP+ <=> But-2-enoyl-[acyl-carrier protein] + NADPH + H+ (R04430, EC 1.3.1.10). Catalysed by enoyl-[acyl-carrier protein] reductase I: fabI.
(5) Butyryl-[acp] + Malonyl-[acyl-carrier protein] => 3-Oxohexanoyl-[acp]. Butyryl-[acp] + Malonyl-[acyl-carrier protein] <=> 3-Oxohexanoyl-[acp] + CO2 + Acyl-carrier protein (R04952, EC 2.3.1.179, 2.3.1.41). Catalysed by 3-oxoacyl-[acyl-carrier-protein] synthase I: fabB; 3-oxoacyl-[acyl-carrier-protein] synthase II: fabF.
(6) 3-Oxohexanoyl-[acp] => (3R)-3-Hydroxyhexanoyl-[acyl-carrier protein]. (3R)-3-Hydroxyhexanoyl-[acyl-carrier protein] + NADP+ <=> 3-Oxohexanoyl-[acp] + NADPH + H+ (R04953, EC 1.1.1.100). Catalysed by 3-oxoacyl-[acyl-carrier protein] reductase: fabG_4, fabG_5, fabG_6, fabG_7, NCTC11466_03663.
(7) (3R)-3-Hydroxyhexanoyl-[acyl-carrier protein] => trans-Hex-2-enoyl-[acp]. (3R)-3-Hydroxyhexanoyl-[acyl-carrier protein] <=> trans-Hex-2-enoyl-[acp] + H2O (R04954, EC 4.2.1.59). Catalysed by 3-hydroxyacyl-[acyl-carrier protein] dehydratase / trans-2-decenoyl-[acyl-carrier protein] isomerase: fabA; 3-hydroxyacyl-[acyl-carrier-protein] dehydratase: fabZ.
(8) trans-Hex-2-enoyl-[acp] => Hexanoyl-[acp]. Hexanoyl-[acp] + NAD+ <=> trans-Hex-2-enoyl-[acp] + NADH + H+ (R04955, EC 1.3.1.9). Catalysed by enoyl-[acyl-carrier protein] reductase I: fabI. Alternatively: Hexanoyl-[acp] + NADP+ <=> trans-Hex-2-enoyl-[acp] + NADPH + H+ (R04956, EC 1.3.1.10). Catalysed by enoyl-[acyl-carrier protein] reductase I: fabI.
(9) Hexanoyl-[acp] + Malonyl-[acyl-carrier protein] => 3-Oxooctanoyl-[acp]. Hexanoyl-[acp] + Malonyl-[acyl-carrier protein] <=> 3-Oxooctanoyl-[acp] + CO2 + Acyl-carrier protein (R04957, EC 2.3.1.179, 2.3.1.41). Catalysed by 3-oxoacyl-[acyl-carrier-protein] synthase I: fabB; 3-oxoacyl-[acyl-carrier-protein] synthase II: fabF.
(10) 3-Oxooctanoyl-[acp] => (3R)-3-Hydroxyoctanoyl-[acyl-carrier protein]. (3R)-3-Hydroxyoctanoyl-[acyl-carrier protein] + NADP+ <=> 3-Oxooctanoyl-[acp] + NADPH + H+ (R04536, EC 1.1.1.100). Catalysed by 3-oxoacyl-[acyl-carrier protein] reductase: fabG_4, fabG_5, fabG_6, fabG_7, NCTC11466_03663.
(11) (3R)-3-Hydroxyoctanoyl-[acyl-carrier protein] => trans-Oct-2-enoyl-[acp]. (3R)-3-Hydroxyoctanoyl-[acyl-carrier protein] <=> trans-Oct-2-enoyl-[acp] + H2O (R04537, EC 4.2.1.59). Catalysed by 3-hydroxyacyl-[acyl-carrier protein] dehydratase / trans-2-decenoyl-[acyl-carrier protein] isomerase: fabA; 3-hydroxyacyl-[acyl-carrier-protein] dehydratase: fabZ.
(12) trans-Oct-2-enoyl-[acp] => Octanoyl-[acp]. Octanoyl-[acp] + NAD+ <=> trans-Oct-2-enoyl-[acp] + NADH + H+ (R04958, EC 1.3.1.9). Catalysed by enoyl-[acyl-carrier protein] reductase I: fabI. Alternatively: Octanoyl-[acp] + NADP+ <=> trans-Oct-2-enoyl-[acp] + NADPH + H+ (R04959, EC 1.3.1.10). Catalysed by enoyl-[acyl-carrier protein] reductase I: fabI.
(13) Octanoyl-[acp] + Malonyl-[acyl-carrier protein] => 3-Oxodecanoyl-[acp]. Octanoyl-[acp] + Malonyl-[acyl-carrier protein] <=> 3-Oxodecanoyl-[acp] + CO2 + Acyl-carrier protein (R04960, EC 2.3.1.179, 2.3.1.41). Catalysed by 3-oxoacyl-[acyl-carrier-protein] synthase I: fabB; 3-oxoacyl-[acyl-carrier-protein] synthase II: fabF.
(14) 3-Oxodecanoyl-[acp] => (3R)-3-Hydroxydecanoyl-[acyl-carrier protein]. (3R)-3-Hydroxydecanoyl-[acyl-carrier protein] + NADP+ <=> 3-Oxodecanoyl-[acp] + NADPH (R04534, EC 1.1.1.100). Catalysed by 3-oxoacyl-[acyl-carrier protein] reductase: fabG_4, fabG_5, fabG_6, fabG_7, NCTC11466_03663.
(15) (3R)-3-Hydroxydecanoyl-[acyl-carrier protein] => trans-Dec-2-enoyl-[acp]. (3R)-3-Hydroxydecanoyl-[acyl-carrier protein] <=> trans-Dec-2-enoyl-[acp] + H2O (R04535, EC 4.2.1.59). Catalysed by 3-hydroxyacyl-[acyl-carrier protein] dehydratase / trans-2-decenoyl-[acyl-carrier protein] isomerase: fabA; 3-hydroxyacyl-[acyl-carrier-protein] dehydratase: fabZ.
(16) trans-Dec-2-enoyl-[acp] => Decanoyl-[acp]. Decanoyl-[acp] + NAD+ <=> trans-Dec-2-enoyl-[acp] + NADH + H+ (R04961, EC 1.3.1.9). Catalysed by enoyl-[acyl-carrier protein] reductase I: fabI. Alternatively: Decanoyl-[acp] + NADP+ <=> trans-Dec-2-enoyl-[acp] + NADPH + H+ (R04962, EC 1.3.1.10). Catalysed by enoyl-[acyl-carrier protein] reductase I: fabI.
(17) Decanoyl-[acp] + Malonyl-[acyl-carrier protein] => 3-Oxododecanoyl-[acp]. Decanoyl-[acp] + Malonyl-[acyl-carrier protein] <=> 3-Oxododecanoyl-[acp] + CO2 + Acyl-carrier protein (R04963, EC 2.3.1.179, 2.3.1.41). Catalysed by 3-oxoacyl-[acyl-carrier-protein] synthase I: fabB; 3-oxoacyl-[acyl-carrier-protein] synthase II: fabF.
(18) 3-Oxododecanoyl-[acp] => (3R)-3-Hydroxydodecanoyl-[acyl-carrier protein]. (3R)-3-Hydroxydodecanoyl-[acyl-carrier protein] + NADP+ <=> 3-Oxododecanoyl-[acp] + NADPH + H+ (R04964, EC 1.1.1.100). Catalysed by 3-oxoacyl-[acyl-carrier protein] reductase: fabG_4, fabG_5, fabG_6, fabG_7, NCTC11466_03663.
(19) (3R)-3-Hydroxydodecanoyl-[acyl-carrier protein] => trans-Dodec-2-enoyl-[acp]. (3R)-3-Hydroxydodecanoyl-[acyl-carrier protein] <=> trans-Dodec-2-enoyl-[acp] + H2O (R04965, EC 4.2.1.59). Catalysed by 3-hydroxyacyl-[acyl-carrier protein] dehydratase / trans-2-decenoyl-[acyl-carrier protein] isomerase: fabA; 3-hydroxyacyl-[acyl-carrier-protein] dehydratase: fabZ.
(20) trans-Dodec-2-enoyl-[acp] => Dodecanoyl-[acyl-carrier protein]. Dodecanoyl-[acyl-carrier protein] + NAD+ <=> trans-Dodec-2-enoyl-[acp] + NADH + H+ (R04724, EC 1.3.1.9). Catalysed by enoyl-[acyl-carrier protein] reductase I: fabI. Alternatively: Dodecanoyl-[acyl-carrier protein] + NADP+ <=> trans-Dodec-2-enoyl-[acp] + NADPH + H+ (R04725, EC 1.3.1.10). Catalysed by enoyl-[acyl-carrier protein] reductase I: fabI.
(21) Dodecanoyl-[acyl-carrier protein] + Malonyl-[acyl-carrier protein] => 3-Oxotetradecanoyl-[acp]. Dodecanoyl-[acyl-carrier protein] + Malonyl-[acyl-carrier protein] <=> 3-Oxotetradecanoyl-[acp] + CO2 + Acyl-carrier protein (R04726, EC 2.3.1.179, 2.3.1.41). Catalysed by 3-oxoacyl-[acyl-carrier-protein] synthase I: fabB; 3-oxoacyl-[acyl-carrier-protein] synthase II: fabF.
(22) 3-Oxotetradecanoyl-[acp] => (3R)-3-Hydroxytetradecanoyl-[acyl-carrier protein]. (3R)-3-Hydroxytetradecanoyl-[acyl-carrier protein] + NADP+ <=> 3-Oxotetradecanoyl-[acp] + NADPH + H+ (R04566, EC 1.1.1.100). Catalysed by 3-oxoacyl-[acyl-carrier protein] reductase: fabG_4, fabG_5, fabG_6, fabG_7, NCTC11466_03663.
(23) (3R)-3-Hydroxytetradecanoyl-[acyl-carrier protein] => trans-Tetradec-2-enoyl-[acp]. (3R)-3-Hydroxytetradecanoyl-[acyl-carrier protein] <=> trans-Tetradec-2-enoyl-[acp] + H2O (R04568, EC 4.2.1.59). Catalysed by 3-hydroxyacyl-[acyl-carrier protein] dehydratase / trans-2-decenoyl-[acyl-carrier protein] isomerase: fabA; 3-hydroxyacyl-[acyl-carrier-protein] dehydratase: fabZ.
(24) trans-Tetradec-2-enoyl-[acp] => Tetradecanoyl-[acp]. Tetradecanoyl-[acp] + NAD+ <=> trans-Tetradec-2-enoyl-[acp] + NADH + H+ (R04966, EC 1.3.1.9). Catalysed by enoyl-[acyl-carrier protein] reductase I: fabI. Alternatively: Tetradecanoyl-[acp] + NADP+ <=> trans-Tetradec-2-enoyl-[acp] + NADPH + H+ (R04967, EC 1.3.1.10). Catalysed by enoyl-[acyl-carrier protein] reductase I: fabI.
(25) Tetradecanoyl-[acp] + Malonyl-[acyl-carrier protein] => 3-Oxohexadecanoyl-[acp]. Tetradecanoyl-[acp] + Malonyl-[acyl-carrier protein] <=> 3-Oxohexadecanoyl-[acp] + CO2 + Acyl-carrier protein (R04968, EC 2.3.1.179, 2.3.1.41). Catalysed by 3-oxoacyl-[acyl-carrier-protein] synthase I: fabB; 3-oxoacyl-[acyl-carrier-protein] synthase II: fabF.
(26) 3-Oxohexadecanoyl-[acp] => (3R)-3-Hydroxypalmitoyl-[acyl-carrier protein]. (3R)-3-Hydroxypalmitoyl-[acyl-carrier protein] + NADP+ <=> 3-Oxohexadecanoyl-[acp] + NADPH + H+ (R04543, EC 1.1.1.100). Catalysed by 3-oxoacyl-[acyl-carrier protein] reductase: fabG_4, fabG_5, fabG_6, fabG_7, NCTC11466_03663.
(27) (3R)-3-Hydroxypalmitoyl-[acyl-carrier protein] => trans-Hexadec-2-enoyl-[acp]. (3R)-3-Hydroxypalmitoyl-[acyl-carrier protein] <=> trans-Hexadec-2-enoyl-[acp] + H2O (R04544, EC 4.2.1.59). Catalysed by 3-hydroxyacyl-[acyl-carrier protein] dehydratase / trans-2-decenoyl-[acyl-carrier protein] isomerase: fabA; 3-hydroxyacyl-[acyl-carrier-protein] dehydratase: fabZ.
(28) trans-Hexadec-2-enoyl-[acp] => Hexadecanoyl-[acp]. Hexadecanoyl-[acp] + NAD+ <=> trans-Hexadec-2-enoyl-[acp] + NADH + H+ (R04969, EC 1.3.1.9). Catalysed by enoyl-[acyl-carrier protein] reductase I: fabI. Alternatively: Hexadecanoyl-[acp] + NADP+ <=> trans-Hexadec-2-enoyl-[acp] + NADPH + H+ (R04970, EC 1.3.1.10). Catalysed by enoyl-[acyl-carrier protein] reductase I: fabI.

[Reaction sequence 2 (genes listed for only part of it)]
(1) Palmitoyl-CoA => trans-Hexadec-2-enoyl-CoA. Palmitoyl-CoA + FAD <=> trans-Hexadec-2-enoyl-CoA + FADH2 (R01279, EC 1.3.99.-). Catalysed by acyl-CoA dehydrogenase: NCTC11466_03686.
(2) trans-Hexadec-2-enoyl-CoA <=> (S)-3-Hydroxyhexadecanoyl-CoA. (S)-3-Hydroxyhexadecanoyl-CoA <=> trans-Hexadec-2-enoyl-CoA + H2O (R04738, EC 4.2.1.17). Catalysed by 3-hydroxyacyl-CoA dehydrogenase / enoyl-CoA hydratase / 3-hydroxybutyryl-CoA epimerase: fadJ (NCTC11466_01253); 3-hydroxyacyl-CoA dehydrogenase / enoyl-CoA hydratase / 3-hydroxybutyryl-CoA epimerase / enoyl-CoA isomerase: fadB (NCTC11466_04383).
(3) (S)-3-Hydroxyhexadecanoyl-CoA <=> 3-Oxopalmitoyl-CoA. (S)-3-Hydroxyhexadecanoyl-CoA + NAD+ <=> 3-Oxopalmitoyl-CoA + NADH + H+ (R04737, EC 1.1.1.35). Catalysed by 3-hydroxyacyl-CoA dehydrogenase / enoyl-CoA hydratase / 3-hydroxybutyryl-CoA epimerase: fadJ; 3-hydroxyacyl-CoA dehydrogenase / enoyl-CoA hydratase / 3-hydroxybutyryl-CoA epimerase / enoyl-CoA isomerase: fadB.
(4) 3-Oxopalmitoyl-CoA <=> Tetradecanoyl-CoA + Acetyl-CoA. Tetradecanoyl-CoA + Acetyl-CoA <=> CoA + 3-Oxopalmitoyl-CoA (R03991, EC 2.3.1.16). Catalysed by acetyl-CoA acyltransferase: fadI (NCTC11466_01252), fadA (NCTC11466_04384).
(5) Tetradecanoyl-CoA => trans-Tetradec-2-enoyl-CoA. Tetradecanoyl-CoA + FAD <=> trans-Tetradec-2-enoyl-CoA + FADH2 (R03990, EC 1.3.99.-). Catalysed by acyl-CoA dehydrogenase: NCTC11466_03686.
(6) trans-Tetradec-2-enoyl-CoA <=> (S)-3-Hydroxytetradecanoyl-CoA. (S)-3-Hydroxytetradecanoyl-CoA <=> trans-Tetradec-2-enoyl-CoA + H2O (R04740, EC 4.2.1.17). Catalysed by 3-hydroxyacyl-CoA dehydrogenase / enoyl-CoA hydratase / 3-hydroxybutyryl-CoA epimerase: fadJ; 3-hydroxyacyl-CoA dehydrogenase / enoyl-CoA hydratase / 3-hydroxybutyryl-CoA epimerase / enoyl-CoA isomerase: fadB.
(7) (S)-3-Hydroxytetradecanoyl-CoA <=> 3-Oxotetradecanoyl-CoA. (S)-3-Hydroxytetradecanoyl-CoA + NAD+ <=> 3-Oxotetradecanoyl-CoA + NADH (R04739, EC 1.1.1.35). Catalysed by 3-hydroxyacyl-CoA dehydrogenase / enoyl-CoA hydratase / 3-hydroxybutyryl-CoA epimerase: fadJ; 3-hydroxyacyl-CoA dehydrogenase / enoyl-CoA hydratase / 3-hydroxybutyryl-CoA epimerase / enoyl-CoA isomerase: fadB.
(8) 3-Oxotetradecanoyl-CoA <=> Lauroyl-CoA + Acetyl-CoA. Lauroyl-CoA + Acetyl-CoA <=> CoA + 3-Oxotetradecanoyl-CoA (R03858, EC 2.3.1.16). Catalysed by acetyl-CoA acyltransferase: fadI, fadA.
(9) Lauroyl-CoA => 2-trans-Dodecenoyl-CoA. Lauroyl-CoA + FAD <=> 2-trans-Dodecenoyl-CoA + FADH2 (R03857, EC 1.3.99.-). Catalysed by acyl-CoA dehydrogenase: NCTC11466_03686.
(10) 2-trans-Dodecenoyl-CoA <=> (S)-3-Hydroxydodecanoyl-CoA. (S)-3-Hydroxydodecanoyl-CoA <=> 2-trans-Dodecenoyl-CoA + H2O (R04170, EC 4.2.1.17). Catalysed by 3-hydroxyacyl-CoA dehydrogenase / enoyl-CoA hydratase / 3-hydroxybutyryl-CoA epimerase: fadJ; 3-hydroxyacyl-CoA dehydrogenase / enoyl-CoA hydratase / 3-hydroxybutyryl-CoA epimerase / enoyl-CoA isomerase: fadB.
(11) (S)-3-Hydroxydodecanoyl-CoA <=> 3-Oxododecanoyl-CoA. (S)-3-Hydroxydodecanoyl-CoA + NAD+ <=> 3-Oxododecanoyl-CoA + NADH + H+ (R04741, EC 1.1.1.35). Catalysed by 3-hydroxyacyl-CoA dehydrogenase / enoyl-CoA hydratase / 3-hydroxybutyryl-CoA epimerase: fadJ; 3-hydroxyacyl-CoA dehydrogenase / enoyl-CoA hydratase / 3-hydroxybutyryl-CoA epimerase / enoyl-CoA isomerase: fadB.
(12) 3-Oxododecanoyl-CoA <=> Decanoyl-CoA + Acetyl-CoA. Decanoyl-CoA + Acetyl-CoA <=> CoA + 3-Oxododecanoyl-CoA (R04742, EC 2.3.1.16). Catalysed by acetyl-CoA acyltransferase: fadI, fadA.
(13) Decanoyl-CoA => trans-Dec-2-enoyl-CoA. Decanoyl-CoA + FAD <=> trans-Dec-2-enoyl-CoA + FADH2 (R04754, EC 1.3.99.-). Catalysed by acyl-CoA dehydrogenase: NCTC11466_03686.
(14) trans-Dec-2-enoyl-CoA <=> (S)-Hydroxydecanoyl-CoA. (S)-Hydroxydecanoyl-CoA <=> trans-Dec-2-enoyl-CoA + H2O (R04744, EC 4.2.1.17). Catalysed by 3-hydroxyacyl-CoA dehydrogenase / enoyl-CoA hydratase / 3-hydroxybutyryl-CoA epimerase: fadJ; 3-hydroxyacyl-CoA dehydrogenase / enoyl-CoA hydratase / 3-hydroxybutyryl-CoA epimerase / enoyl-CoA isomerase: fadB.
(15) (S)-Hydroxydecanoyl-CoA <=> 3-Oxodecanoyl-CoA. Reaction R04743. No gene is listed for this step.
(16) 3-Oxodecanoyl-CoA <=> Octanoyl-CoA + Acetyl-CoA. Octanoyl-CoA + Acetyl-CoA <=> CoA + 3-Oxodecanoyl-CoA (R03778, EC 2.3.1.16). Catalysed by acetyl-CoA acyltransferase: fadI, fadA.
(17) Octanoyl-CoA => trans-Oct-2-enoyl-CoA. Octanoyl-CoA + FAD <=> trans-Oct-2-enoyl-CoA + FADH2 (R03777, EC 1.3.99.-). Catalysed by acyl-CoA dehydrogenase: NCTC11466_03686.
(18) trans-Oct-2-enoyl-CoA <=> (S)-3-Hydroxyoctanoyl-CoA. (S)-3-Hydroxyoctanoyl-CoA <=> trans-Oct-2-enoyl-CoA + H2O (R04746, EC 4.2.1.17). Catalysed by 3-hydroxyacyl-CoA dehydrogenase / enoyl-CoA hydratase / 3-hydroxybutyryl-CoA epimerase: fadJ; 3-hydroxyacyl-CoA dehydrogenase / enoyl-CoA hydratase / 3-hydroxybutyryl-CoA epimerase / enoyl-CoA isomerase: fadB.
(19) (S)-3-Hydroxyoctanoyl-CoA <=> 3-Oxooctanoyl-CoA. (S)-3-Hydroxyoctanoyl-CoA + NAD+ <=> 3-Oxooctanoyl-CoA + NADH + H+ (R04745, EC 1.1.1.35). Catalysed by 3-hydroxyacyl-CoA dehydrogenase / enoyl-CoA hydratase / 3-hydroxybutyryl-CoA epimerase: fadJ; 3-hydroxyacyl-CoA dehydrogenase / enoyl-CoA hydratase / 3-hydroxybutyryl-CoA epimerase / enoyl-CoA isomerase: fadB.
(20) 3-Oxooctanoyl-CoA <=> Hexanoyl-CoA + Acetyl-CoA. Hexanoyl-CoA + Acetyl-CoA <=> CoA + 3-Oxooctanoyl-CoA (R04747, EC 2.3.1.16). Catalysed by acetyl-CoA acyltransferase: fadI, fadA.
(21) Hexanoyl-CoA => trans-Hex-2-enoyl-CoA. Hexanoyl-CoA + FAD <=> trans-Hex-2-enoyl-CoA + FADH2 (R04751, EC 1.3.99.-). Catalysed by acyl-CoA dehydrogenase: NCTC11466_03686.
(22) trans-Hex-2-enoyl-CoA <=> (S)-Hydroxyhexanoyl-CoA. (S)-Hydroxyhexanoyl-CoA <=> trans-Hex-2-enoyl-CoA + H2O (R04749, EC 4.2.1.17). Catalysed by 3-hydroxyacyl-CoA dehydrogenase / enoyl-CoA hydratase / 3-hydroxybutyryl-CoA epimerase: fadJ; 3-hydroxyacyl-CoA dehydrogenase / enoyl-CoA hydratase / 3-hydroxybutyryl-CoA epimerase / enoyl-CoA isomerase: fadB.
(23) (S)-Hydroxyhexanoyl-CoA <=> 3-Oxohexanoyl-CoA. (S)-Hydroxyhexanoyl-CoA + NAD+ <=> 3-Oxohexanoyl-CoA + NADH + H+ (R04748, EC 1.1.1.35). Catalysed by 3-hydroxyacyl-CoA dehydrogenase / enoyl-CoA hydratase / 3-hydroxybutyryl-CoA epimerase: fadJ; 3-hydroxyacyl-CoA dehydrogenase / enoyl-CoA hydratase / 3-hydroxybutyryl-CoA epimerase / enoyl-CoA isomerase: fadB.
(24) 3-Oxohexanoyl-CoA <=> Butanoyl-CoA + Acetyl-CoA. Acetyl-CoA + Butanoyl-CoA <=> CoA + 3-Oxohexanoyl-CoA (R01177, EC 2.3.1.16). Catalysed by acetyl-CoA acyltransferase: fadI, fadA.
(25) Butanoyl-CoA <=> Crotonoyl-CoA. Butanoyl-CoA + FAD <=> FADH2 + Crotonoyl-CoA (R01175, EC 1.3.99.-). Catalysed by acyl-CoA dehydrogenase: NCTC11466_03686.
(26) Crotonoyl-CoA <=> (S)-3-Hydroxybutanoyl-CoA. (S)-3-Hydroxybutanoyl-CoA <=> Crotonoyl-CoA + H2O (R03026, EC 4.2.1.17). Catalysed by 3-hydroxyacyl-CoA dehydrogenase / enoyl-CoA hydratase / 3-hydroxybutyryl-CoA epimerase: fadJ; 3-hydroxyacyl-CoA dehydrogenase / enoyl-CoA hydratase / 3-hydroxybutyryl-CoA epimerase / enoyl-CoA isomerase: fadB.
(27) (S)-3-Hydroxybutanoyl-CoA <=> Acetoacetyl-CoA. (S)-3-Hydroxybutanoyl-CoA + NAD+ <=> Acetoacetyl-CoA + NADH + H+ (R01975, EC 1.1.1.35). Catalysed by 3-hydroxyacyl-CoA dehydrogenase / enoyl-CoA hydratase / 3-hydroxybutyryl-CoA epimerase: fadJ; 3-hydroxyacyl-CoA dehydrogenase / enoyl-CoA hydratase / 3-hydroxybutyryl-CoA epimerase / enoyl-CoA isomerase: fadB.
(28) Acetoacetyl-CoA <=> Acetyl-CoA. 2 Acetyl-CoA <=> CoA + Acetoacetyl-CoA (R00238, EC 2.3.1.16). Catalysed by acetyl-CoA acyltransferase: fadI, fadA.

[Reaction sequence 3 (genes listed for only part of it)]
(1) Acetyl-CoA => Malonyl-CoA. ATP + Acetyl-CoA + HCO3- <=> ADP + Orthophosphate + Malonyl-CoA (R00742, EC 6.4.1.2). Catalysed by acetyl-CoA carboxylase, biotin carboxylase subunit: accC_1 (NCTC11466_00287); acetyl-CoA carboxylase carboxyl transferase subunit alpha: accA (NCTC11466_03742); acetyl-CoA carboxylase carboxyl transferase subunit beta: accD_1 (NCTC11466_01269); acetyl-CoA carboxylase biotin carboxyl carrier protein: accB (NCTC11466_00288); acetyl-CoA/propionyl-CoA/long-chain acyl-CoA carboxylase, biotin carboxylase, biotin carboxyl carrier protein: accC_2 (NCTC11466_01217).
(2) Malonyl-CoA => Malonyl-[acyl-carrier protein]. Malonyl-CoA + Acyl-carrier protein <=> CoA + Malonyl-[acyl-carrier protein] (R01626, EC 2.3.1.39). Catalysed by [acyl-carrier-protein] S-malonyltransferase: fabD_1 (NCTC11466_02805).
(3) From the substrate of step 1: Acetyl-CoA => Acetyl-[acyl-carrier protein]. Reaction R01624. No gene is listed for this step.
(4) Acetyl-[acyl-carrier protein] + Malonyl-[acyl-carrier protein] => Acetoacetyl-[acp]. Reaction R04355 (fabB, fabF), as in step 1 of reaction sequence 1.
- Alternative to steps 3-4: Acetyl-CoA + Malonyl-[acyl-carrier protein] => Acetoacetyl-[acp]. Acetyl-CoA + Malonyl-[acyl-carrier protein] <=> Acetoacetyl-[acp] + CoA + CO2 (R10707, EC 2.3.1.180). Catalysed by 3-oxoacyl-[acyl-carrier-protein] synthase III: fabH (NCTC11466_02806).

[Further reactions]
- Hexadecanoyl-[acp] => 3-Oxostearoyl-[acp]. Hexadecanoyl-[acp] + Malonyl-[acyl-carrier protein] <=> 3-Oxostearoyl-[acp] + Acyl-carrier protein + CO2 (R07762, EC 2.3.1.179, 2.3.1.41). Catalysed by 3-oxoacyl-[acyl-carrier-protein] synthase I: fabB; 3-oxoacyl-[acyl-carrier-protein] synthase II: fabF.
- 3-Oxostearoyl-[acp] => (3R)-3-Hydroxyoctadecanoyl-[acyl-carrier protein]. 3-Oxostearoyl-[acp] + NADPH + H+ <=> (3R)-3-Hydroxyoctadecanoyl-[acyl-carrier protein] + NADP+ (R07763, EC 1.1.1.100). Catalysed by 3-oxoacyl-[acyl-carrier protein] reductase: fabG_4, fabG_5, fabG_6, fabG_7, NCTC11466_03663.
- (3R)-3-Hydroxyoctadecanoyl-[acyl-carrier protein] => (2E)-Octadecenoyl-[acp]. (3R)-3-Hydroxyoctadecanoyl-[acyl-carrier protein] <=> (2E)-Octadecenoyl-[acp] + H2O (R07764, EC 2.3.1.-, 4.2.1.-). Catalysed by 3-hydroxyacyl-[acyl-carrier-protein] dehydratase: fabZ.
- (2E)-Octadecenoyl-[acp] => Octadecanoyl-[acyl-carrier protein]. (2E)-Octadecenoyl-[acp] + NADH + H+ <=> Octadecanoyl-[acyl-carrier protein] + NAD+ (R07765, EC 1.3.1.9). Catalysed by enoyl-[acyl-carrier protein] reductase I: fabI.

This pathway is Fatty acid metabolism - Cedecea lapagei.
KEGG pathway clap01212
Class: Pathway map

[Modules complete in this genome]
- Fatty acid biosynthesis, initiation (M00082)
- Fatty acid biosynthesis, elongation (M00083)
- beta-Oxidation (M00087)
